# alpha-Linolenic acid metabolism - Rhodococcus sp. p52
KEGG pathway rhq00592
Organism: Rhodococcus sp. p52 (Prokaryotes > Bacteria > Actinomycetota > Rhodococcus)
The steps and any description are KEGG's general ones. This genome's genes are matched to them by orthology.
Only part of this genome's gene assignments is listed here.
Class: Metabolism > Lipid metabolism

[Reactions]
  OPC8-CoA => trans-2-Enoyl-OPC8-CoA. OPC8-CoA + FAD <=> trans-2-Enoyl-OPC8-CoA + FADH2 (R07888, EC 1.3.3.6). Catalysed by acyl-CoA oxidase: IM25_01165.
  3-Oxo-OPC8-CoA => OPC6-CoA. OPC6-CoA + Acetyl-CoA <=> CoA + 3-Oxo-OPC8-CoA (R07891, EC 2.3.1.16). Catalysed by acetyl-CoA acyltransferase: IM25_05505, IM25_07250, IM25_09000, IM25_09110, IM25_14575.
  OPC6-CoA => trans-2-Enoyl-OPC6-CoA. OPC6-CoA + FAD <=> trans-2-Enoyl-OPC6-CoA + FADH2 (R07892, EC 1.3.3.6). Catalysed by acyl-CoA oxidase: IM25_01165.
  3-Oxo-OPC6-CoA => OPC4-CoA. OPC4-CoA + Acetyl-CoA <=> CoA + 3-Oxo-OPC6-CoA (R07895, EC 2.3.1.16). Catalysed by acetyl-CoA acyltransferase: IM25_05505, IM25_07250, IM25_09000, IM25_09110, IM25_14575.
  OPC4-CoA => trans-2-Enoyl-OPC4-CoA. OPC4-CoA + FAD <=> trans-2-Enoyl-OPC4-CoA + FADH2 (R07896, EC 1.3.3.6). Catalysed by acyl-CoA oxidase: IM25_01165.
  3-Oxo-OPC4-CoA => (+)-7-Isojasmonic acid CoA. (+)-7-Isojasmonic acid CoA + Acetyl-CoA <=> CoA + 3-Oxo-OPC4-CoA (R07899, EC 2.3.1.16). Catalysed by acetyl-CoA acyltransferase: IM25_05505, IM25_07250, IM25_09000, IM25_09110, IM25_14575.
